SRR9221975.asm1 (Gibbons-Lab/2021_microbiome_course_data): PEP-dependent transporter
Organism: an organism or community that the file does not name
5 reactions and 9 genes.
The model file names no subsystems; reactions are grouped by the subsystem or pathway that their identifiers have in BiGG, VMH, KEGG or MetaCyc, so a group may be only a fragment of its pathway.

1. CELLBpts_2
   Cellobiose [extracellular space] + 2 H+ [cytosol] + Phosphoenolpyruvate [cytosol] -> Cellobiose 6 phosphate C12H21O14P [cytosol] + Pyruvate [cytosol]
   Genes: k79_146_5 or k79_146_6 or (k79_146_2 and k79_146_5) or (k79_146_2 and k79_146_5 and k79_146_6)

2. DACHpts
   Diacetylchitobiose [extracellular space] + Phosphoenolpyruvate [cytosol] -> Diacetylchitobiose-6-phosphate [cytosol] + Pyruvate [cytosol]
   Genes: k79_146_5

3. GLCADpts
   Alpha D-glucose [extracellular space] + Phosphoenolpyruvate [cytosol] -> Alpha-D-glucose 6 phosphate [cytosol] + Pyruvate [cytosol]
   Genes: (k79_43_75 and k79_87_10) or (k79_87_10 and k79_87_11)

4. D-sorbitol transport via PEP:Pyr PTS (SBTpts)
   Phosphoenolpyruvate [cytosol] + D-Sorbitol [extracellular space] -> Pyruvate [cytosol] + D-Sorbitol 6-phosphate [cytosol]
   Genes: k79_87_8 and k79_87_9
   MetaNetX MNXR104290

5. TGTpts
   Phosphoenolpyruvate [cytosol] + Tagatose [extracellular space] -> Pyruvate [cytosol] + D-Tagatose 6-phosphate [cytosol]
   Genes: k79_123_30

Genes: k79_146_5, k79_146_6, k79_146_2, k79_43_75, k79_87_10, k79_87_11, k79_87_8, k79_87_9, k79_123_30